Citrobacter_portucalensis_Metacyc (JunGeng/Microbiota-D3): C4 photosynthetic carbon assimilation cycle, PEPCK type
Organism: Citrobacter portucalensis
6 reactions and 7 genes.

- hydrogencarbonate + H+ <-> CO2 + H2O in the system. carbonic anhydrase;carbonate dehydratase;beta-carbonic anhydrase (EC 4.2.1.1), encoded by LY264_RS05520 [WP_003826059.1]. PMID 2433278.
- 2-oxoglutarate + L-alanine <-> L-glutamate + pyruvate in the system. alanine aminotransferase;alanine:2-oxoglutarate aminotransferase;alanine transaminase;glutamatemdashpyruvate aminotransferase;L-alanine:2-oxoglutarate aminotransferase (EC 2.6.1.2), encoded by alaA [WP_003028082.1] or WP_008785386.1.
- 2-oxoglutarate + L-aspartate <-> L-glutamate + oxaloacetate in the system. aspartate aminotransferase;aspartate transaminase (EC 2.6.1.1), encoded by WP_048235707.1.
- ATP + oxaloacetate -> ADP + CO2 + phosphoenolpyruvate in the system. phosphoenolpyruvate carboxykinase (ATP) (EC 4.1.1.49), encoded by pckA [WP_003023529.1].
- hydrogencarbonate + phosphoenolpyruvate -> oxaloacetate + phosphate in the system. phosphoenolpyruvate carboxylase (EC 4.1.1.31), encoded by WP_003825139.1.
- (S)-malate + NADP+ -> CO2 + NADPH + pyruvate in the system. malate dehydrogenase (oxaloacetate-decarboxylating) (NADP+) (EC 1.1.1.40), encoded by WP_071446824.1.